Arginine and proline metabolism in Bacillus thuringiensis serovar thuringiensis str IS5056
Subsystem of AGORA2 Bacillus thuringiensis serovar thuringiensis str IS5056, a genome-scale metabolic model of Bacillus thuringiensis serovar thuringiensis str IS5056, version 2.01. It holds 36 reactions and 51 genes.

reaction | equation | compartment | EC | gene rule | PMID
5-deoxyadenosine nuclosidase | 5-Deoxyadenosine + H2O → 5-deoxyribose + Adenine | cytosol | - | - | -
acetylornithine transaminase | N(2)-acetyl-L-ornithine + 2-Oxoglutarate ⇌ 2-acetamido-5-oxopentanoate + L-glutamate | cytosol | 2.6.1.11 | 1286404.3.4246_7.peg | -
glutamate 5-kinase | ATP + L-glutamate → ADP + L-Glutamate 5-phosphate | cytosol | 2.7.2.11 | 1286404.3.3052.peg | -
Glutamate-5-semialdehyde dehydrogenase, reversible | L-Glutamate 5-phosphate + H+ + NADPH ⇌ L-Glutamate 5-semialdehyde + NADP+ + phosphate | cytosol | 1.2.1.41 | 1286404.3.3051.peg | -
ornithine transacetylase | N(2)-acetyl-L-ornithine + L-glutamate ⇌ N-acetyl-L-glutamate(2-) + Ornithine | cytosol | 2.3.1.35 | 1286404.3.2268_17.peg | -
acetylglutamate kinase | N-acetyl-L-glutamate(2-) + ATP → N-acetyl-L-gamma-glutamyl phosphate(3-) + ADP | cytosol | 2.7.2.8 | 1286404.3.4245_19_1.peg | -
ornithine cyclodeaminase | Ornithine → Ammonium + L-proline | cytosol | 4.3.1.12 | 1286404.3.6174.peg or 1286404.3.6835.peg or 1286404.3.887.peg | -
L-ProlineNADP+ 5-oxidoreductase | NADP+ + L-proline ⇌ 1-Pyrroline-5-carboxylate + 2 H+ + NADPH | cytosol | 1.5.1.2 | (H175_RS20910 or H175_RS12440 or H175_RS15135 or H175_RS01045) or H175_RS21870 | -
L-Proline,2-oxoglutarate:oxygen oxidoreductase (4-hydroxylating) | 2-Oxoglutarate + O2 + L-proline → trans-4-hydroxy-L-proline + CO2 + Succinate | cytosol | 1.14.11.2 | H175_RS21405 | -
trans-4-Hydroxy-L-proline 2-epimerase | trans-4-hydroxy-L-proline ⇌ cis-4-Hydroxy-D-proline | cytosol | 5.1.1.8 | H175_RS14400 | -
cis-4-Hydroxy-D-proline:oxygen oxidoreductase (deaminating) | cis-4-Hydroxy-D-proline + O2 → 1-Pyrroline-4-hydroxy-2-carboxylate + Hydrogen peroxide + H+ | cytosol | 1.4.3.3 | H175_RS14405 | -
1-Pyrroline-4-hydroxy-2-carboxylate aminohydrolase (decyclizing) | 1-Pyrroline-4-hydroxy-2-carboxylate + H2O + H+ ⇌ 2,5-Dioxopentanoate + Ammonium | cytosol | 3.5.4.22 | H175_RS33680 or H175_RS14390 | -
Proline dehydrogenase (trans-4-Hydroxy-L-proline) | trans-4-hydroxy-L-proline + FAD ⇌ L-1-Pyrroline-3-hydroxy-5-carboxylate + FADH2 + H+ | cytosol | 1.5.99.8 | H175_RS00430 or H175_RS25575 | -
L-ProlineNAD+ 5-Oxidoreductase | NAD+ + L-proline → 1-Pyrroline-5-carboxylate + 2 H+ + NADH | cytosol | 1.5.1.2, 1.5.99.8 | H175_RS15135 or H175_RS12440 or H175_RS20910 or H175_RS01045 | -
Proline Dehydrogenase | FAD + L-proline → 1-Pyrroline-5-carboxylate + FADH2 + H+ | cytosol | 1.5.-.-, 1.5.99.8 | H175_RS00430 or H175_RS25575 | -
ornithine transaminase | 2-Oxoglutarate + Ornithine → L-Glutamate 5-semialdehyde + L-glutamate | cytosol | 2.6.1.13 | H175_RS05840 | -
Adenosylmethionine Decarboxylase | S-Adenosyl-L-methionine + H+ → S-Adenosylmethioninamine + CO2 | cytosol | 4.1.1.50 | H175_RS23145 or H175_RS26415 | -
allophanate hydrolase | Allophanate + H2O + 3 H+ → 2 CO2 + 2 Ammonium | cytosol | 3.5.1.54 | H175_RS15545 and H175_RS15550 | -
amidase | 4-Guanidinobutanamide + H2O → 4-Guanidinobutanoate + Ammonium | cytosol | 3.5.1.4 | H175_RS20370 | -
amidase | H2O + 2-Phenylacetamide → Ammonium + phenylacetate | cytosol | 3.5.1.4 | H175_RS20370 | -
amidase | Acetamide + H2O → Acetate + Ammonium | cytosol | 3.5.1.4 | H175_RS20370 | -
amidase | Acrylamide + H2O → acrylate + Ammonium | cytosol | 3.5.1.4 | H175_RS20370 | -
Arginine deiminase | L-arginine + H2O → L-citrulline + Ammonium | cytosol | 3.5.3.6 | H175_RS02015 | -
arginine decarboxylase | L-arginine + H+ → agmatinium(2+) + CO2 | cytosol | 4.1.1.19 | H175_RS20000 | -
Agmantine deiminase | agmatinium(2+) + H2O → N-Carbamoylputrescine + Ammonium | cytosol | 3.5.3.12 | H175_RS17320 | -
agmatinase | agmatinium(2+) + H2O → Putrescine + Urea | cytosol | 3.5.3.11 | H175_RS27270 | -
Carbamate kinase | ATP + CO2 + Ammonium ⇌ ADP + Carbamoyl phosphate + 2 H+ | cytosol | 2.7.2.2 | H175_RS02030 | -
L-Erythro-4-Hydroxyglutamate:2-Oxoglutarate Aminotransferase | 2-Oxoglutarate + erythro-4-hydroxy-L-glutamate(1-) → 4-hydroxy-2-oxoglutarate(2-) + L-glutamate | cytosol | 2.6.1.1 | H175_RS36170 or H175_RS18690 or H175_RS33490 or H175_RS33495 or H175_RS10050 or H175_RS07745 or H175_RS33670 or H175_RS15390 or H175_RS00425 | -
methylthioadenosine nucleosidase | 5-Methylthioadenosine + H2O → 5-Methylthio-D-ribose + Adenine | cytosol | 3.2.2.16 | (H175_RS14560 or H175_RS12710 or H175_RS22090 or H175_RS14565) and (H175_RS22090 or H175_RS14565 or H175_RS14560 or H175_RS12710) | -
5-methylthioribose kinase | 5-Methylthio-D-ribose + ATP → 5-Methylthio-5-deoxy-D-ribose 1-phosphate + ADP + H+ | cytosol | 2.7.1.100 | H175_RS20365 or H175_RS01885 | -
5-Methylthioribose-1-Phosphate Isomerase | 5-Methylthio-5-deoxy-D-ribose 1-phosphate ⇌ 5-Methylthio-5-deoxy-D-ribulose 1-phosphate | cytosol | 5.3.1.23 | H175_RS20360 or H175_RS01890 | -
5-Methylthio-5-Deoxy-D-Ribulose 1-Phosphate Dehydratase | 5-Methylthio-5-deoxy-D-ribulose 1-phosphate → 2,3-diketo-5-methylthio-1-phosphopentane + H2O | cytosol | 4.2.1.109 | H175_RS20390 | -
Nitric Oxide Synthase (Intermediate Forming) | L-arginine + H+ + NADPH + O2 → H2O + NADP+ + N-(omega)-Hydroxyarginine | cytosol | 1.14.13.39 | H175_RS27645 | -
N-(omega)-Hydroxyarginine,NADPH:oxygen oxidoreductase (nitric-oxide-forming) | NADPH + 2 N-(omega)-Hydroxyarginine + 2 O2 → 2 L-citrulline + 2 H2O + H+ + NADP+ + 2 Nitric oxide | cytosol | 1.14.13.165 | H175_RS27645 | -
Spermidine acetyltransferase | Acetyl-CoA + Spermidine → N(1)-acetylspermidinium(2+) + CoA + H+ | cytosol | 2.3.1.57 | H175_RS25915 | -
Spermidine acetyltransferase (N8) | Acetyl-CoA + Spermidine → CoA + H+ + N(8)-acetylspermidinium(2+) | cytosol | 2.3.1.57, 2.6.1.29 | H175_RS25915 | -